A KEGG organism pathway
Organism: Citrus sinensis (Valencia orange) (Eukaryotes > Plants > Eudicots > Rue family) (part 13 of 13)
Genes are placed on KEGG's reference pathway by orthology. The organism may not use every step.

Further reactions:
- trans-3-Chloroallyl aldehyde <=> trans-3-Chloro-2-propene-1-ol. trans-3-Chloro-2-propene-1-ol + NAD+ <=> trans-3-Chloroallyl aldehyde + NADH + H+ (R05233, EC 1.1.1.1). Catalysed by alcohol dehydrogenase: 102625728; S-(hydroxymethyl)glutathione dehydrogenase / alcohol dehydrogenase: 102620534, 102621551, 102623145, 102628355, 102629862, 102630329, 112498952.
- cis-3-Chloroacrylic acid <=> cis-3-Chloroallyl aldehyde. cis-3-Chloroallyl aldehyde + H2O <=> cis-3-Chloroacrylic acid + 2 H+ (R05238, EC 1.2.1.3). Catalysed by aldehyde dehydrogenase (NAD+): 102608060, 102611460, 102613074, 102615535, 102620499, 102624275, 102627492.
- cis-3-Chloroallyl aldehyde <=> cis-3-Chloro-2-propene-1-ol. cis-3-Chloro-2-propene-1-ol + NAD+ <=> cis-3-Chloroallyl aldehyde + NADH + H+ (R05234, EC 1.1.1.1). Catalysed by alcohol dehydrogenase: 102625728; S-(hydroxymethyl)glutathione dehydrogenase / alcohol dehydrogenase: 102620534, 102621551, 102623145, 102628355, 102629862, 102630329, 112498952.
- Chloroacetic acid <=> Chloroacetaldehyde. Chloroacetaldehyde + NAD+ + H2O <=> Chloroacetic acid + NADH + H+ (R05286, EC 1.2.1.3). Catalysed by aldehyde dehydrogenase (NAD+): 102608060, 102611460, 102613074, 102615535, 102620499, 102624275, 102627492.
- 1-Phosphatidyl-1D-myo-inositol 3,5-bisphosphate <=> 1-Phosphatidyl-1D-myo-inositol 3-phosphate. ATP + 1-Phosphatidyl-1D-myo-inositol 3-phosphate <=> ADP + 1-Phosphatidyl-1D-myo-inositol 3,5-bisphosphate (R05802, EC 2.7.1.150). Catalysed by 1-phosphatidylinositol-3-phosphate 5-kinase: 102608890, 102611188, 102621815, 102623423.
- L-Allothreonine <=> Glycine. L-Allothreonine <=> Glycine + Acetaldehyde (R06171, EC 4.1.2.48). Catalysed by threonine aldolase: 102610938.
- Kaempferol <=> Quercetin. Kaempferol + [Reduced NADPH---hemoprotein reductase] + Oxygen <=> Quercetin + [Oxidized NADPH---hemoprotein reductase] + H2O (R06538, EC 1.14.14.82). Catalysed by flavonoid 3'-monooxygenase: 102620909.
- (-)-Epicatechin <=> Cyanidin. (-)-Epicatechin + 2 NADP+ <=> Cyanidin + 2 NADPH + H+ (R06542, EC 1.3.1.77). Catalysed by anthocyanidin reductase: 102618954.
- Cyanidin <=> Leucocyanidin. Cyanidin + Succinate + CO2 + 2 H2O <=> Leucocyanidin + 2-Oxoglutarate + Oxygen + H+ (R05036, EC 1.14.20.4). Catalysed by anthocyanidin synthase: ANS.
- Leucocyanidin <=> Taxifolin. Leucocyanidin + NADP+ <=> Taxifolin + NADPH + H+ (R03636, EC 1.1.1.219). Catalysed by bifunctional dihydroflavonol 4-reductase/flavanone 4-reductase: 102578060.
- Leucocyanidin <=> Taxifolin. Leucocyanidin + 2-Oxoglutarate + Oxygen <=> Taxifolin + Succinate + CO2 + H2O (R05723, EC 1.14.20.4). Catalysed by anthocyanidin synthase: ANS.
- 1-(1-Alkenyl)-sn-glycero-3-phosphoethanolamine <=> O-1-Alk-1-enyl-2-acyl-sn-glycero-3-phosphoethanolamine. O-1-Alk-1-enyl-2-acyl-sn-glycero-3-phosphoethanolamine + H2O <=> 1-(1-Alkenyl)-sn-glycero-3-phosphoethanolamine + Carboxylate (R07379, EC 3.1.1.4). Catalysed by secretory phospholipase A2: 102578071; TAG lipase / steryl ester hydrolase / phospholipase A2 / LPA acyltransferase: 102609626.
- Teasterone <=> Cathasterone. Cathasterone + Oxygen + Reduced acceptor <=> Teasterone + H2O + Acceptor (R07431, EC 1.14.-.-). Catalysed by 3-epi-6-deoxocathasterone 23-monooxygenase: 102623590; 3-epi-6-deoxocathasterone 23-monooxygenase: 102610008.
- Cathasterone <=> 6-Oxocampestanol. 6-Oxocampestanol + Oxygen + NADPH <=> Cathasterone + NADP+ + H2O (R07430, EC 1.14.13.-). Catalysed by steroid 22S-hydroxylase: 102623486.
- Campestanol <=> 6-Deoxocathasterone. Campestanol + Oxygen + [Reduced NADPH---hemoprotein reductase] <=> 6-Deoxocathasterone + [Oxidized NADPH---hemoprotein reductase] + H2O (R07454, EC 1.14.14.178). Catalysed by steroid 22S-hydroxylase: 102623486; steroid 22S-hydroxylase: 102607509, 102625685.
- Typhasterol <=> Castasterone. Typhasterol + NADPH + H+ + Oxygen <=> Castasterone + NADP+ + H2O (R07470, EC 1.14.-.-). Catalysed by typhasterol/6-deoxotyphasterol 2alpha-hydroxylase: 102614590, 102622791, 102623100, 102623372, 102627256.
- Abscisic acid glucose ester <=> Abscisate. Abscisate + UDP-glucose <=> Abscisic acid glucose ester + UDP (R07575, EC 2.4.1.263). Catalysed by abscisate beta-glucosyltransferase: AOG (102578000).
- 9-cis-Retinol <=> 9-cis-Retinal. 9-cis-Retinol + NADP+ <=> 9-cis-Retinal + NADPH + H+ (R08383, EC 1.1.1.-). Catalysed by dehydrogenase/reductase SDR family member 4: 102609143, 102609432.
- N-Acetyl-D-galactosamine <=> N-Acetyl-alpha-D-galactosamine 1-phosphate. N-Acetyl-D-galactosamine + ATP <=> N-Acetyl-alpha-D-galactosamine 1-phosphate + ADP (R08967, EC 2.7.1.157). Catalysed by N-acetylgalactosamine kinase: 102609053, 102612610.
- 7(1)-Hydroxychlorophyll a <=> Chlorophyll b. 7(1)-Hydroxychlorophyll a + NAD+ <=> Chlorophyll b + NADH + H+ (R09069, EC 1.1.1.294). Catalysed by chlorophyll(ide) b reductase: 102617189, 102621306.
- Chlorophyll b <=> Chlorophyllide b. Chlorophyllide b + Phytyl diphosphate <=> Chlorophyll b + Diphosphate (R09067, EC 2.5.1.62). Catalysed by chlorophyll/bacteriochlorophyll a synthase: 102615732.
- Chlorophyll b <=> Chlorophyllide b. Chlorophyll b + H2O <=> Chlorophyllide b + Phytol (R09068, EC 3.1.1.14). Catalysed by chlorophyllase: CHLASE1, 102620504, 102621972, 127901493.
- 7(1)-Hydroxychlorophyll a <=> Chlorophyll b. 7(1)-Hydroxychlorophyll a + NADP+ <=> Chlorophyll b + NADPH + H+ (R09070, EC 1.1.1.294). Catalysed by chlorophyll(ide) b reductase: 102617189, 102621306.
- 7(1)-Hydroxychlorophyll a <=> Chlorophyll a. 7(1)-Hydroxychlorophyll a + 2 Reduced ferredoxin + 2 H+ <=> Chlorophyll a + 2 Oxidized ferredoxin + H2O (R09071, EC 1.17.7.2). Catalysed by 7-hydroxymethyl chlorophyll a reductase: 102624855.
- Links Long-chain acyl-CoA and CoA. Long-chain acyl-CoA + H2O <=> Long-chain fatty acid + CoA (R09450, EC 3.1.2.2). Catalysed by acyl-coenzyme A thioesterase 1/2/4: 102621834, 127898627.
- Leukotriene C4 <=> Leukotriene D4. Leukotriene C4 + H2O <=> Leukotriene D4 + L-Glutamate (R09875, EC 3.4.19.14). Catalysed by gamma-glutamyltranspeptidase / glutathione hydrolase / leukotriene-C4 hydrolase: 102607834, 102608321, 102619237.
- Linamarin <=> Acetone cyanohydrin. Linamarin + H2O <=> Acetone cyanohydrin + beta-D-Glucose (R10040, EC 3.2.1.21). Catalysed by beta-glucosidase: 102610687, 102622210, 102624782, 102625094, 102626583, 102626910, 102629109, 102629593, 102629756, 102629873, 102630164; beta-glucosidase: 102608655, 102608939, 102611033, 102614195, 102614874, 102619134, 102627558, 127900830; beta-glucosidase: 102607393, 102608376, 102611632, 102613103, 102616850, 102626414, 102626707, 102627000.
- Very-long-chain (3R)-3-hydroxyacyl-CoA <=> Very-long-chain 3-oxoacyl-CoA. Very-long-chain (3R)-3-hydroxyacyl-CoA + NADP+ <=> Very-long-chain 3-oxoacyl-CoA + NADPH + H+ (R10826, EC 1.1.1.330). Catalysed by 17beta-estradiol 17-dehydrogenase / very-long-chain 3-oxoacyl-CoA reductase: 102607263, 102621211.
- Very-long-chain (3R)-3-hydroxyacyl-CoA <=> Very-long-chain trans-2,3-dehydroacyl-CoA. Very-long-chain (3R)-3-hydroxyacyl-CoA <=> Very-long-chain trans-2,3-dehydroacyl-CoA + H2O (R10827, EC 4.2.1.134). Catalysed by very-long-chain (3R)-3-hydroxyacyl-CoA dehydratase: 102610324, 102621321.
- 1-Phosphatidyl-1D-myo-inositol 3,5-bisphosphate <=> 1-Phosphatidyl-1D-myo-inositol 5-phosphate. 1-Phosphatidyl-1D-myo-inositol 3,5-bisphosphate + H2O <=> 1-Phosphatidyl-1D-myo-inositol 5-phosphate + Orthophosphate (R10928, EC 3.1.3.95). Catalysed by myotubularin-related protein 1/2: 102608799, 102627970.
- (S)-2-Aminobutanoate <=> 2-Oxobutanoate. (S)-2-Aminobutanoate + 2-Oxoglutarate <=> 2-Oxobutanoate + L-Glutamate (R10991, EC 2.6.1.42). Catalysed by branched-chain amino acid aminotransferase: 102614136, 102614378, 102614611, 102627781, 102628273, 102628935.
- (S)-2-Aminobutanoate <=> 2-Oxobutanoate. L-Alanine + 2-Oxobutanoate <=> Pyruvate + (S)-2-Aminobutanoate (R10992, EC 2.6.1.44). Catalysed by alanine-glyoxylate transaminase / (R)-3-amino-2-methylpropionate-pyruvate transaminase: 102615236, 102618447.
- (S)-2-Aminobutanoate <=> gamma-L-Glutamyl-L-2-aminobutyrate. ATP + L-Glutamate + (S)-2-Aminobutanoate <=> ADP + Orthophosphate + gamma-L-Glutamyl-L-2-aminobutyrate (R10993, EC 6.3.2.2). Catalysed by glutamate---cysteine ligase: 102610891.
- gamma-L-Glutamyl-L-2-aminobutyrate <=> Ophthalmate. ATP + gamma-L-Glutamyl-L-2-aminobutyrate + Glycine <=> ADP + Orthophosphate + Ophthalmate (R10994, EC 6.3.2.3). Catalysed by glutathione synthase: 102626171.
- 1-Phosphatidyl-1D-myo-inositol 3,5-bisphosphate <=> 1-Phosphatidyl-1D-myo-inositol 3-phosphate. 1-Phosphatidyl-1D-myo-inositol 3,5-bisphosphate + H2O <=> 1-Phosphatidyl-1D-myo-inositol 3-phosphate + Orthophosphate (R12124, EC 3.1.3.-). Catalysed by phosphatidylinositol 3,5-bisphosphate 5-phosphatase: 102613648, 102614920, 102625950.
- Polyprenol <=> Dolichol. Dolichol + NADP+ <=> Polyprenol + NADPH + H+ (R12299, EC 1.3.1.94). Catalysed by 3-oxo-5-alpha-steroid 4-dehydrogenase 3 / polyprenol reductase: 102619924.
- Dolichol <=> Dolichyl phosphate. CTP + Dolichol <=> CDP + Dolichyl phosphate (R01018, EC 2.7.1.108). Catalysed by dolichol kinase: 102611244.
- Dolichal <=> ditrans,polycis-Polyprenal. Dolichal + NADP+ <=> ditrans,polycis-Polyprenal + NADPH + H+ (R13444, EC 1.3.1.94). Catalysed by 3-oxo-5-alpha-steroid 4-dehydrogenase 3 / polyprenol reductase: 102619924.
- C22972 <=> C22966 + Hexadecanoic acid. C22972 + H2O <=> C22966 + Hexadecanoic acid (R12687, EC 3.-.-.-). Catalysed by GPI inositol-deacylase: 102631212.
- C22966 <=> C22967. C22966 + H2O <=> C22967 + Unsaturated fatty acid (R13395, EC 3.1.1.-). Catalysed by post-GPI attachment to proteins factor 3: 102615370, 102617917.
- Daidzin <=> Daidzein. Daidzin + H2O <=> Daidzein + beta-D-Glucose (R13051, EC 3.2.1.21). Catalysed by beta-glucosidase: 102608655, 102608939, 102611033, 102614195, 102614874, 102619134, 102627558, 127900830; beta-glucosidase: 102607393, 102608376, 102611632, 102613103, 102616850, 102626414, 102626707, 102627000.
- Acyl-[acyl-carrier protein] + Malonyl-[acyl-carrier protein] <=> 3-Oxoacyl-[acyl-carrier protein] + CO2 + Acyl-carrier protein (R02768, EC 2.3.1.179). Catalysed by 3-oxoacyl-[acyl-carrier-protein] synthase II: 102612001, 102612906, 102613499, 102621824, 102626302, 102627645, 102630499.

Other genes on the map:
- 102621317: cytochrome b-c1 complex subunit Rieske-4, mitochondrial-like [K00411; EC 7.1.1.8]
- 102624833: cytochrome b-c1 complex subunit Rieske-4, mitochondrial-like [K00411; EC 7.1.1.8]
- cob (36487061): apocytochrome b [K00412]
- 102617317: cytochrome c1-2, heme protein, mitochondrial-like [K00413]
- 102631247: cytochrome c1-2, heme protein, mitochondrial isoform X1 [K00413]
- 102609840: cytochrome b-c1 complex subunit 6-1, mitochondrial-like isoform X1 [K00416]
- 102621644: cytochrome b-c1 complex subunit 6-1, mitochondrial [K00416]
- 102607854: cytochrome b-c1 complex subunit 7-2, mitochondrial [K00417]
- 102625179: cytochrome b-c1 complex subunit 9, mitochondrial [K00419]
- 102606981: ATPase 9, plasma membrane-type [K01535; EC 7.1.2.1]
- 102610387: ATPase 11, plasma membrane-type [K01535; EC 7.1.2.1]
- 102614727: ATPase 11, plasma membrane-type-like [K01535; EC 7.1.2.1]
- 102616096: plasma membrane ATPase 4 [K01535; EC 7.1.2.1]
- 102616593: ATPase 4, plasma membrane-type-like isoform X3 [K01535; EC 7.1.2.1]
- 102617102: plasma membrane ATPase 1-like [K01535; EC 7.1.2.1]
- 102619542: ATPase 10, plasma membrane-type-like isoform X1 [K01535; EC 7.1.2.1]
- 102623144: ATPase 8, plasma membrane-type [K01535; EC 7.1.2.1]
- 102624115: ATPase 4, plasma membrane-type-like isoform X1 [K01535; EC 7.1.2.1]
- 102627775: LOW QUALITY PROTEIN: ATPase 11, plasma membrane-type [K01535; EC 7.1.2.1]
- 102629401: plasma membrane ATPase [K01535; EC 7.1.2.1]
- atpI (4271231): ATP synthase CF0 A subunit [K02108]
- 102626417: ATP synthase subunit b', chloroplastic [K02109]
- atpF (4271229): ATP synthase CF0 B subunit [K02109]
- atpH (4271230): ATP synthase CF0 C subunit [K02110]
- atpA (4271228): ATP synthase CF1 alpha subunit [K02111; EC 7.1.2.2, 7.2.2.1]
- atpB (4271212): ATP synthase CF1 beta subunit [K02112; EC 7.1.2.2, 7.2.2.1]
- 102610762: ATP synthase subunit delta, chloroplastic [K02113]
- 102611636: ATP synthase delta chain, chloroplastic-like [K02113]
- 127901335: ATP synthase delta chain, chloroplastic-like [K02113]
- atpE (4271211): ATP synthase CF1 epsilon subunit [K02114]
- 102628129: ATP synthase gamma chain 1, chloroplastic [K02115]
- 102629991: ATP synthase gamma chain, chloroplastic [K02115]
- atp6 (36487038): ATPase subunit 6 [K02126]
- 127899874: ATP synthase subunit 9, mitochondrial [K02128]
- atp9 (36487057): ATP synthase subunit 9 [K02128]
- atp1 (36487016): ATP synthase subunit 1 [K02132]
- 102622423: ATP synthase subunit beta, mitochondrial [K02133; EC 7.1.2.2]
- 102614928: ATP synthase subunit delta', mitochondrial [K02134]
- 102627332: ATP synthase subunit epsilon, mitochondrial [K02135]
- 102624605: ATP synthase subunit gamma, mitochondrial [K02136]
- 102619525: ATP synthase subunit O, mitochondrial [K02137]
- 102621805: ATP synthase subunit d, mitochondrial [K02138]
- 102609858: uncharacterized protein LOC102609858 [K02140]
- 102618516: uncharacterized protein LOC102618516 [K02140]
- 102618851: uncharacterized protein LOC102618851 isoform X2 [K02140]
- 102631270: V-type proton ATPase subunit H [K02144]
- 102578066: V-type proton ATPase catalytic subunit A [K02145; EC 7.1.2.2]
- 102623564: V-type proton ATPase subunit D2 [K02146]
- 102617516: V-type proton ATPase subunit B 2 [K02147]
- 102618193: V-type proton ATPase subunit C [K02148]
- 102620711: V-type proton ATPase subunit D [K02149]
- 102623652: V-type proton ATPase subunit E2 [K02150]
- 102625807: V-type proton ATPase subunit E [K02150]
- 102609010: V-type proton ATPase subunit F isoform X2 [K02151]
- 102614701: V-type proton ATPase subunit F [K02151]
- 102607458: V-type proton ATPase subunit G [K02152]
- 102612747: V-type proton ATPase subunit G1 [K02152]
- 102606946: V-type proton ATPase subunit E1 [K02153]
- 102620201: V-type proton ATPase subunit A3 [K02154]
- 102628578: V-type proton ATPase subunit A1 [K02154]
- 102607521: V-type proton ATPase 16 kDa proteolipid subunit [K02155]
- 102610329: V-type proton ATPase 16 kDa proteolipid subunit [K02155]
- 102613840: V-type proton ATPase 16 kDa proteolipid subunit [K02155]
- 102619336: V-type proton ATPase 16 kDa proteolipid subunit [K02155]
- cox1 (36487046): cytochrome c oxidase subunit 1 [K02256; EC 7.1.1.9]
- 102624570: cytochrome c oxidase assembly protein COX11, mitochondrial [K02258]
- 102625376: cytochrome c oxidase copper chaperone 2 [K02260]
- cox2 (36487036): cytochrome c oxidase subunit 2 [K02261]
- cox3 (36487034): cytochrome c oxidase subunit 3 [K02262]
- 102616523: cytochrome c oxidase subunit 5b-1, mitochondrial isoform X1 [K02265]
- 102610939: cytochrome c oxidase subunit 6a, mitochondrial [K02266]
- 102607433: cytochrome c oxidase subunit 6b-2 [K02267]
- 102620251: cytochrome c oxidase subunit 6b-1 [K02267]
- petA (4271218): cytochrome f [K02634]
- petB (4271129): cytochrome b6 [K02635]
- petD (4271183): cytochrome b6/f complex subunit IV [K02637]
- 102622651: plastocyanin [K02638]
- 102608949: ferredoxin, root R-B2 [K02639]
- 102609071: ferredoxin [K02639]
- 102609364: ferredoxin, leaf L-A-like [K02639]
- 102612085: ferredoxin, root R-B1-like [K02639]
- 102612391: ferredoxin, root R-B2-like [K02639]
- 102618936: ferredoxin C 2, chloroplastic [K02639]
- 102630095: ferredoxin C 1, chloroplastic [K02639]
- petG (4271117): cytochrome b6/f complex subunit V [K02640]
- 102608960: ferredoxin--NADP reductase, root isozyme, chloroplastic [K02641; EC 1.18.1.2]
- 102621724: ferredoxin--NADP reductase, leaf-type isozyme, chloroplastic [K02641; EC 1.18.1.2]
- PSADA (102577962): PSI reaction center subunit II [K02692]
- PSADB (102578062): PSI reaction center subunit II [K02692]
- PSAE (102577948): PSI reaction center subunit III [K02693]
- 102616249: photosystem I reaction center subunit III, chloroplastic [K02694]
- 102616527: photosystem I reaction center subunit VI-2, chloroplastic [K02695]
- psaI (4271215): photosystem I subunit VIII [K02696]
- psaJ (4271120): photosystem I subunit IX [K02697]
- 102623297: photosystem I reaction center subunit PsaK, chloroplastic [K02698]
- 102609622: photosystem I reaction center subunit XI, chloroplastic [K02699]
- 102611607: photosystem I reaction center subunit N, chloroplastic [K02701]
- psbB (4271125): photosystem II 47 kDa protein [K02704]
- 127901509: LOW QUALITY PROTEIN: photosystem II CP43 reaction center protein-like [K02705]
- psbC (4271201): photosystem II 44 kDa protein [K02705]
- psbE (4271222): photosystem II protein V [K02707]
- psbF (4271221): photosystem II protein VI [K02708]
- psbH (4271128): photosystem II protein H [K02709]
- psbI (4271154): photosystem II protein I [K02710]
- psbJ (4271219): photosystem II protein J [K02711]
- psbK (4271153): photosystem II protein K [K02712]
- psbL (4271220): photosystem II protein L [K02713]
- psbM (4271238): photosystem II protein M [K02714]
- 102621051: oxygen-evolving enhancer protein 1, chloroplastic [K02716]
- 102625749: oxygen-evolving enhancer protein 2, chloroplastic [K02717]
- 102629780: PsbP-like protein 1, chloroplastic [K02717]
- psbT (4271126): photosystem II protein T [K02718]
- 102610209: photosystem II reaction center W protein, chloroplastic-like [K02721]
- 102629478: photosystem II reaction center W protein, chloroplastic [K02721]
- 102630675: photosystem II core complex proteins PsbY, chloroplastic [K02723]
- 107176823: photosystem II core complex proteins PsbY, chloroplastic-like [K02723]
- psbZ (4271203): photosystem II protein Z [K02724]
- 102626990: photosystem II 10 kDa polypeptide, chloroplastic [K03541]
- 102630024: photosystem II 22 kDa protein, chloroplastic [K03542]
- 102611677: V-type proton ATPase subunit c''1 [K03661]
- petN (4271237): cytochrome b6/f complex subunit VIII [K03689]
- 102613710: external alternative NAD(P)H-ubiquinone oxidoreductase B4, mitochondrial-like [K03885; EC 1.6.5.9]
- 102614501: external alternative NAD(P)H-ubiquinone oxidoreductase B1, mitochondrial [K03885; EC 1.6.5.9]
- 102622203: internal alternative NAD(P)H-ubiquinone oxidoreductase A1, mitochondrial-like [K03885; EC 1.6.5.9]
- 102627209: internal alternative NAD(P)H-ubiquinone oxidoreductase A2, mitochondrial-like [K03885; EC 1.6.5.9]
- 102629721: external alternative NAD(P)H-ubiquinone oxidoreductase B2, mitochondrial [K03885; EC 1.6.5.9]
- 102612555: NADH dehydrogenase [ubiquinone] iron-sulfur protein 4, mitochondrial-like isoform X2 [K03937]
- 102625768: NADH dehydrogenase [ubiquinone] iron-sulfur protein 4, mitochondrial isoform X2 [K03937]
- 102609506: NADH dehydrogenase [ubiquinone] iron-sulfur protein 5-B [K03938]
- 102614839: NADH dehydrogenase [ubiquinone] iron-sulfur protein 6, mitochondrial [K03939]
- 102617780: NADH dehydrogenase [ubiquinone] 1 alpha subcomplex subunit 1 [K03945]
- 102623097: NADH dehydrogenase [ubiquinone] 1 alpha subcomplex subunit 2 [K03946]
- 102623795: probable NADH dehydrogenase [ubiquinone] 1 alpha subcomplex subunit 5, mitochondrial [K03949]
- 102608946: NADH dehydrogenase [ubiquinone] 1 alpha subcomplex subunit 6 [K03950]
- 102621912: NADH dehydrogenase [ubiquinone] 1 alpha subcomplex subunit 8-B [K03952]
- 102610078: NADH dehydrogenase [ubiquinone] 1 alpha subcomplex subunit 9, mitochondrial [K03953]
- 102611818: acyl carrier protein 3, mitochondrial isoform X1 [K03955]
- 102611885: acyl carrier protein 2, mitochondrial [K03955]
- 102615166: acyl carrier protein 1, mitochondrial [K03955]
- 102610853: NADH dehydrogenase [ubiquinone] 1 beta subcomplex subunit 7 [K03963]
- 102609688: NADH dehydrogenase [ubiquinone] 1 beta subcomplex subunit 9 [K03965]
- 102625938: NADH dehydrogenase [ubiquinone] 1 beta subcomplex subunit 10-B [K03966]
- 102618394: uncharacterized protein LOC102618394 [K05289]
- 107175260: uncharacterized protein LOC107175260 [K05290]
- 112499244: uncharacterized protein LOC112499244 isoform X1 [K05290]
- 102610176: uncharacterized protein LOC102610176 [K05291]
- 102611777: uncharacterized protein LOC102611777 [K05292]
- 102614446: uncharacterized protein LOC102614446 [K05293]
- 102617830: cytochrome c-2-like [K08738]
- 102618527: cytochrome c [K08738]
- 102608346: photosynthetic NDH subunit of lumenal location 2, chloroplastic [K08901]
- 102610576: photosynthetic NDH subunit of lumenal location 3, chloroplastic [K08901]
- 102620317: oxygen-evolving enhancer protein 3, chloroplastic [K08901]
- 102615667: photosystem II repair protein PSB27-H1, chloroplastic [K08902]
- 102611091: photosystem II reaction center PSB28 protein, chloroplastic isoform X2 [K08903]
- 102622955: photosystem I reaction center subunit V, chloroplastic [K08905]
- 102625860: cytochrome c6, chloroplastic isoform X1 [K08906]
- 102629975: chlorophyll A-b binding protein 6, chloroplastic [K08907]
- 102607051: photosystem I chlorophyll a/b-binding protein 6, chloroplastic isoform X1 [K08908]
- 102608150: chlorophyll A-b binding protein, chloroplastic [K08908]
- 102613923: chlorophyll A-b binding protein 8, chloroplastic [K08909]
- 102630539: chlorophyll A-b binding protein P4, chloroplastic [K08910]
- 102613058: photosystem I chlorophyll a/b-binding protein 5, chloroplastic [K08911]
- 102625299: chlorophyll A-b binding protein of LHCII type 1 [K08912]
- 102625853: chlorophyll A-b binding protein of LHCII type 1 [K08912]
- 102626435: chlorophyll A-b binding protein of LHCII type 1 [K08912]
- 102610533: chlorophyll A-b binding protein 151, chloroplastic [K08913]
- 102625194: chlorophyll A-b binding protein 13, chloroplastic [K08914]
- 102577995: chlorophyll A-b binding protein CP29.3, chloroplastic [K08915]
- 102627462: chlorophyll A-b binding protein CP29.1, chloroplastic [K08915]
- 102609195: chlorophyll A-b binding protein CP26, chloroplastic [K08916]
- 102609463: chlorophyll A-b binding protein CP24 10A, chloroplastic [K08917]
- 102611163: delta(12)-fatty-acid desaturase FAD2 [K10256; EC 1.14.19.6, 1.14.19.22]
- 102627239: delta(12)-fatty-acid desaturase FAD2 [K10256; EC 1.14.19.6, 1.14.19.22]
- 102610487: probable NADH dehydrogenase [ubiquinone] 1 alpha subcomplex subunit 12 [K11352]
- 102620978: NADH dehydrogenase [ubiquinone] 1 alpha subcomplex subunit 13-B [K11353]
- 102612622: chlorophyll A-b binding protein 7, chloroplastic isoform X1 [K14172]
- 102626023: photosystem I subunit O [K14332]
- 102620994: alpha-(1,4)-fucosyltransferase [K14412; EC 2.4.1.65]
- 102614069: beta-1,3-galactosyltransferase GALT1-like [K14413; EC 2.4.1.-]
- 102614747: beta-1,3-galactosyltransferase GALT1 [K14413; EC 2.4.1.-]
- 102615054: probable isoprenylcysteine alpha-carbonyl methylesterase ICMEL1 [K15889; EC 3.1.1.-]
- 102626905: isoprenylcysteine alpha-carbonyl methylesterase ICME isoform X1 [K15889; EC 3.1.1.-]
- 102617579: membrane-bound O-acyltransferase gup1 isoform X1 [K25162]

Name of this pathway: Metabolic pathways - Citrus sinensis (Valencia orange)
KEGG pathway cit01100

Modules complete in this genome:
- Lysine biosynthesis, DAP aminotransferase pathway, aspartate => lysine (M00527)
- Tocopherol/tocotorienol biosynthesis, homogentisate + phytyl/geranylgeranyl-PP => tocopherol/tocotorienol (M00112)
- Jasmonic acid biosynthesis (M00113)
- Valine/isoleucine biosynthesis, pyruvate => valine / 2-oxobutanoate => isoleucine (M00019)
- Serine biosynthesis, glycerate-3P => serine (M00020)
- Cysteine biosynthesis, serine => cysteine (M00021)
- Shikimate pathway, phosphoenolpyruvate + erythrose-4P => chorismate (M00022)
- Tryptophan biosynthesis, chorismate => tryptophan (M00023)
- GABA (gamma-Aminobutyrate) shunt (M00027)
- Riboflavin biosynthesis, plants and bacteria, GTP => riboflavin/FMN/FAD (M00125)
- Tetrahydrofolate biosynthesis, GTP => THF (M00126)
- Ethylene biosynthesis, methionine => ethylene (M00368)
- C10-C20 isoprenoid biosynthesis, bacteria (M00364)
- C10-C20 isoprenoid biosynthesis, plants (M00366)
- Histidine biosynthesis, PRPP => histidine (M00026)
- Ornithine biosynthesis, glutamate => ornithine (M00028)
- Pyrimidine degradation, uracil => beta-alanine, thymine => 3-aminoisobutanoate (M00046)
- De novo purine biosynthesis, PRPP + glutamine => IMP (M00048)
- Adenine ribonucleotide biosynthesis, IMP => ADP,ATP (M00049)
- Guanine ribonucleotide biosynthesis, IMP => GDP,GTP (M00050)
- Pyrimidine ribonucleotide biosynthesis, UMP => UDP/UTP,CDP/CTP (M00052)
- Inositol phosphate metabolism, Ins(1,3,4)P3 => phytate (M00132)
- Polyamine biosynthesis, arginine => ornithine => putrescine (M00134)
- Deoxyribonucleotide biosynthesis, ADP/GDP/CDP/UDP => dATP/dGTP/dCTP/dUTP (M00053)
- Methionine salvage pathway (M00034)
- Leucine degradation, leucine => acetoacetate + acetyl-CoA (M00036)
- Tyrosine biosynthesis, chorismate => arogenate => tyrosine (M00040)
- beta-Oxidation, acyl-CoA synthesis (M00086)
- Flavanone biosynthesis, phenylalanine => naringenin (M00137)
- Flavonoid biosynthesis, naringenin => pelargonidin (M00138)
- C1-unit interconversion, prokaryotes (M00140)
- NADH:ubiquinone oxidoreductase, mitochondria (M00142)
- N-glycan precursor biosynthesis (M00055)
- Monolignol biosynthesis, phenylalanine/tyrosine => monolignol (M00039)
- Tyrosine degradation, tyrosine => homogentisate (M00044)
- NADH dehydrogenase (ubiquinone) Fe-S protein/flavoprotein complex, mitochondria (M00143)
- Castasterone biosynthesis, plants, campesterol => castasterone (M00371)
- NAD(P)H:quinone oxidoreductase, chloroplasts and cyanobacteria (M00145)
- Citrate cycle, first carbon oxidation, oxaloacetate => 2-oxoglutarate (M00010)
- Glyoxylate cycle (M00012)
- Glycolysis, core module involving three-carbon compounds (M00002)
- Gluconeogenesis, oxaloacetate => fructose-6P (M00003)
- Pentose phosphate pathway (Pentose phosphate cycle) (M00004)
- PRPP biosynthesis, ribose-5P => PRPP (M00005)
- Pentose phosphate pathway, oxidative phase, glucose-6P => ribulose-5P (M00006)
- Glycolysis (Embden-Meyerhof pathway), glucose => pyruvate (M00001)
- Abscisic acid biosynthesis, plants, 9'-cis-neoxanthin/9-cis-violaxanthin => abscisic acid (M00372)
- Ascorbate biosynthesis, plants, fructose-6P => ascorbate (M00114)
- NAD biosynthesis, aspartate => quinolinate => NAD (M00115)
- Glutathione biosynthesis, glutamate => glutathione (M00118)
- Fatty acid elongation in endoplasmic reticulum (M00415)
- Pentose phosphate pathway, non-oxidative phase, fructose-6P => ribose-5P (M00007)
- Proline biosynthesis, glutamate => proline (M00015)
- Methionine biosynthesis, aspartate => homoserine => methionine (M00017)
- Threonine biosynthesis, aspartate => homoserine => threonine (M00018)
- Coenzyme A biosynthesis, pantothenate => CoA (M00120)
- Heme biosynthesis, plants and bacteria, glutamate => heme (M00121)
- Biotin biosynthesis, pimeloyl-ACP/CoA => biotin (M00123)
- C5 isoprenoid biosynthesis, mevalonate pathway (M00095)
- C5 isoprenoid biosynthesis, non-mevalonate pathway (M00096)
- Lycopene biosynthesis, geranylgeranyl-PP => lycopene (M00097)
- Acylglycerol degradation (M00098)
- Sphingosine biosynthesis (M00099)
- Sphingosine degradation (M00100)
- C4-dicarboxylic acid cycle, phosphoenolpyruvate carboxykinase type (M00170)
- C4-dicarboxylic acid cycle, NAD - malic enzyme type (M00171)
- C4-dicarboxylic acid cycle, NADP - malic enzyme type (M00172)
- Cytochrome bc1 complex respiratory unit (M00151)
- UDP-Glc biosynthesis, Glc => UDP-Glc (M00549)
- Betaine biosynthesis, choline => betaine (M00555)
- Glycine cleavage system (M00621)
- Assimilatory nitrate reduction, nitrate => ammonia (M00531)
- Photorespiration (M00532)
- N-glycosylation by oligosaccharyltransferase (M00072)
- N-glycan precursor trimming (M00073)
- Isoleucine biosynthesis, threonine => 2-oxobutanoate => isoleucine (M00570)
- F-type ATPase, prokaryotes and chloroplasts (M00157)
- Leucine biosynthesis, 2-oxoisovalerate => 2-oxoisocaproate (M00432)
- Pectin degradation (M00081)
- Fatty acid biosynthesis, initiation (M00082)
- Fatty acid biosynthesis, elongation (M00083)
- Photosystem II (M00161)
- CAM (Crassulacean acid metabolism), dark (M00168)
- Pyruvate oxidation, pyruvate => acetyl-CoA (M00307)
- beta-Oxidation (M00087)
- Triacylglycerol biosynthesis (M00089)
- Phosphatidylethanolamine (PE) biosynthesis, ethanolamine => PE (M00092)
- Ceramide biosynthesis (M00094)
- Photosystem I (M00163)
- Reductive pentose phosphate cycle (Calvin cycle) (M00165)
- CAM (Crassulacean acid metabolism), light (M00169)
- Arginine biosynthesis, ornithine => arginine (M00844)
- Glycogen biosynthesis, glucose-1P => glycogen/starch (M00854)
- Lipoic acid biosynthesis, plants and bacteria, octanoyl-ACP => dihydrolipoyl-E2/H (M00881)
- Lipoic acid biosynthesis, eukaryotes, octanoyl-ACP => dihydrolipoyl-H (M00882)
- Molybdenum cofactor biosynthesis, GTP => molybdenum cofactor (M00880)
- UDP-GlcNAc biosynthesis, eukaryotes, Fru-6P => UDP-GlcNAc (M00892)
- Phenylalanine biosynthesis, chorismate => arogenate => phenylalanine (M00910)
- Pyrimidine deoxyribonucleotide biosynthesis, UDP => dTTP (M00938)
- Gibberellin A12 biosynthesis, plants, GAPP => GA12 (M00927)
- Proline degradation, proline => glutamate (M00970)
- Proline metabolism (M00972)
- Phytosterol biosynthesis, squalene 2,3-epoxide => campesterol/sitosterol (M00917)
- Phylloquinone biosynthesis, chorismate (+ phytyl-PP) => phylloquinol (M00932)
- Plastoquinone biosynthesis, homogentisate + solanesyl-PP => plastoquinol (M00933)
- Pyridoxal phosphate biosynthesis, R5P + glyceraldehyde-3P + glutamine => pyridoxal-P (M00916)
- Thiamine salvage pathway, HMP/HET => TMP (M00899)
- Melatonin biosynthesis, plants, tryptophan => serotonin => melatonin (M00936)
- Gibberellin A4/A1 biosynthesis, plants, GA12/GA53 => GA4/GA1 (M00928)
- UDP-L-Ara biosynthesis, L-Ala => UDP-L-Ala (M00998)
- GDP-L-Fuc biosynthesis, GDP-Man => GDP-L-Fuc (M01016)
- UDP-Xyl/L-Ara biosynthesis, UDP-Glc => UDP-Xyl => UDP-L-Ala (M00997)
- Lutein biosynthesis, plants, lycopene => lutein (M01040)
- UDP-GlcA/GalA biosynthesis, UDP-Glc => UDP-GlcA => UDP-GalA (M00999)
- Sulfoquinovosyldiacylglycerol (SQDG) biosynthesis, glucose-1P => SQDG (M01048)
- UDP-L-Rha biosynthesis, UDP-Glc => UDP-L-Rha (M01021)
- UDP-GlcA biosynthesis, myo-inositol => GlcA => UDP-GlcA (M00994)
- Xanthophyll cycle (M01046)
- UDP-GlcNAc biosynthesis, GlcNAc => UDP-GlcNAc (M01003)
- GDP-Man biosynthesis, Man => GDP-Man (M01015)
- Assimilatory sulfate reduction, plants, sulfate => H2S (M00987)
- Zeaxanthin biosynthesis, lycopene => beta-carotene => zeaxanthin (M01045)
- GDP-L-Fuc biosynthesis, L-Fuc => GDP-L-Fuc (M01001)
- GDP-Man biosynthesis, Fru-6P => GDP-Man (M01000)

Related pathways:
- Glycolysis / Gluconeogenesis; Citrate cycle (TCA cycle); Pentose phosphate pathway; Pentose and glucuronate interconversions; Fructose and mannose metabolism; Galactose metabolism; Ascorbate and aldarate metabolism; Fatty acid biosynthesis; Fatty acid elongation; Fatty acid degradation; Cutin, suberine and wax biosynthesis; Steroid biosynthesis; Ubiquinone and other terpenoid-quinone biosynthesis; Oxidative phosphorylation; Photosynthesis; Photosynthesis - antenna proteins; Arginine biosynthesis; Purine metabolism; Caffeine metabolism; Pyrimidine metabolism; Alanine, aspartate and glutamate metabolism; Glycine, serine and threonine metabolism; Monobactam biosynthesis; Cysteine and methionine metabolism; Valine, leucine and isoleucine degradation; Valine, leucine and isoleucine biosynthesis; Lysine biosynthesis; Lysine degradation; Arginine and proline metabolism; Histidine metabolism; Tyrosine metabolism; Phenylalanine metabolism; Tryptophan metabolism; Phenylalanine, tyrosine and tryptophan biosynthesis; beta-Alanine metabolism; Taurine and hypotaurine metabolism; Phosphonate and phosphinate metabolism; Selenocompound metabolism; Cyanoamino acid metabolism; D-Amino acid metabolism; Glutathione metabolism; Starch and sucrose metabolism; N-Glycan biosynthesis; Other glycan degradation; Various types of N-glycan biosynthesis; Other types of O-glycan biosynthesis; Amino sugar and nucleotide sugar metabolism; Glycosaminoglycan degradation; Exopolysaccharide biosynthesis; Glycerolipid metabolism; Inositol phosphate metabolism; Glycosylphosphatidylinositol (GPI)-anchor biosynthesis; Glycerophospholipid metabolism; Ether lipid metabolism; Arachidonic acid metabolism; Linoleic acid metabolism; alpha-Linolenic acid metabolism; Sphingolipid metabolism; Glycosphingolipid biosynthesis - lacto and neolacto series; Glycosphingolipid biosynthesis - globo and isoglobo series; Glycosphingolipid biosynthesis - ganglio series; Pyruvate metabolism; Glyoxylate and dicarboxylate metabolism; Propanoate metabolism; Butanoate metabolism; C5-Branched dibasic acid metabolism; One carbon pool by folate; Carbon fixation in photosynthetic organisms; Thiamine metabolism; Riboflavin metabolism; Vitamin B6 metabolism; Nicotinate and nicotinamide metabolism; Pantothenate and CoA biosynthesis; Biotin metabolism; Lipoic acid metabolism; Folate biosynthesis; Porphyrin metabolism; Terpenoid backbone biosynthesis; Monoterpenoid biosynthesis; Diterpenoid biosynthesis; Brassinosteroid biosynthesis; Carotenoid biosynthesis; Zeatin biosynthesis; Sesquiterpenoid and triterpenoid biosynthesis; Nitrogen metabolism; Sulfur metabolism; Phenylpropanoid biosynthesis; Flavonoid biosynthesis; Anthocyanin biosynthesis; Isoflavonoid biosynthesis; Flavone and flavonol biosynthesis; Isoquinoline alkaloid biosynthesis; Tropane, piperidine and pyridine alkaloid biosynthesis; Betalain biosynthesis; Glucosinolate biosynthesis; Biosynthesis of various alkaloids; Biosynthesis of various plant secondary metabolites; Biosynthesis of unsaturated fatty acids
